Transport in an organism or community that the file does not name (part 52 of 78)
Subsystem of HepG2_ecModel_batch (SysBioChalmers/EnzymeConstrained_humanModels), a genome-scale metabolic model of an organism or community that the file does not name. It holds 16366 reactions and 2061 genes.
The model file names no subsystems; reactions are grouped by the subsystem or pathway that their identifiers have in BiGG, VMH, KEGG or MetaCyc, so a group may be only a fragment of its pathway.

reaction | equation | compartment | EC | gene rule | PMID
draw_prot_Q9H7B4 | 49.0968 prot_pool [peroxisome] => prot_Q9H7B4 [extracellular] | several | - | SMYD3 | -
HMR_6975No21: (No21) | pmet_HMR_6975 [cytosol] + 0.0455373 prot_Q9H7B4 [extracellular] => N6-methyl-L-lysine [cytosol] + SAH [cytosol] | several | - | - | -
HMR_6976No21: (No21) | 0.0455373 prot_Q9H7B4 [extracellular] + pmet_HMR_6976 [cytosol] => N6,N6-dimethyl-L-lysine [cytosol] + SAH [cytosol] | several | - | - | -
HMR_6977No21: (No21) | 0.0455373 prot_Q9H7B4 [extracellular] + pmet_HMR_6977 [cytosol] => N6,N6,N6-trimethyl-L-lysine [cytosol] + SAH [cytosol] | several | - | - | -
draw_prot_Q9H7X0 | 27.4511 prot_pool [peroxisome] => prot_Q9H7X0 [extracellular] | several | - | NAA60 | -
HMR_1088No17: (No17) | pmet_HMR_1088 [cytosol] + 6.49013e-05 prot_Q9H7X0 [extracellular] => acetyl-CoA [cytosol] + leukotriene E4 [cytosol] | several | - | - | -
HMR_1091No17: (No17) | 6.49013e-05 prot_Q9H7X0 [extracellular] + pmet_HMR_1091 [nucleus] => acetyl-CoA [nucleus] + leukotriene E4 [nucleus] | several | - | - | -
HMR_1088_REVNo17: (reversible) (No17) | 7.21501e-06 prot_Q9H7X0 [extracellular] + pmet_HMR_1088_REV [cytosol] => CoA [cytosol] + N-acetyl-LTE4 [cytosol] | several | - | - | -
HMR_1091_REVNo17: (reversible) (No17) | 7.21501e-06 prot_Q9H7X0 [extracellular] + pmet_HMR_1091_REV [nucleus] => CoA [nucleus] + N-acetyl-LTE4 [nucleus] | several | - | - | -
draw_prot_Q9H7Z7 | 41.9428 prot_pool [peroxisome] => prot_Q9H7Z7 [extracellular] | several | - | PTGES2 [unknown_739] | -
HMR_2584No2: (No2) | pmet_HMR_2584 [nucleus] + 3.7037e-06 prot_Q9H7Z7 [extracellular] => prostaglandin E3 [nucleus] | several | - | - | -
HMR_8560No2: (No2) | 3.7037e-06 prot_Q9H7Z7 [extracellular] + pmet_HMR_8560 [endoplasmic reticulum] => prostaglandin H2 [endoplasmic reticulum] | several | - | - | -
HMR_1312No2: (No2) | 5.55556e-06 prot_Q9H7Z7 [extracellular] + pmet_HMR_1312 [cytosol] => prostaglandin E2 [cytosol] | several | - | - | -
HMR_1394No2: (No2) | 3.7037e-06 prot_Q9H7Z7 [extracellular] + pmet_HMR_1394 [cytosol] => prostaglandin H1 [cytosol] | several | - | - | -
HMR_2584_REVNo2: (reversible) (No2) | 3.7037e-06 prot_Q9H7Z7 [extracellular] + pmet_HMR_2584_REV [nucleus] => PGH3 [nucleus] | several | - | - | -
HMR_8560_REVNo2: (reversible) (No2) | 5.55556e-06 prot_Q9H7Z7 [extracellular] + pmet_HMR_8560_REV [endoplasmic reticulum] => prostaglandin E2 [endoplasmic reticulum] | several | - | - | -
HMR_1394_REVNo2: (reversible) (No2) | 3.7037e-06 prot_Q9H7Z7 [extracellular] + pmet_HMR_1394_REV [cytosol] => prostaglandin E1 [cytosol] | several | - | - | -
draw_prot_Q9H845 | 68.7596 prot_pool [peroxisome] => prot_Q9H845 [extracellular] | several | - | ACAD9 | -
HMR_3212No5: (No5) | pmet_HMR_3212 [mitochondria] + 2.86369e-08 prot_Q9H845 [extracellular] => acrylyl-CoA [mitochondria] + FADH2 [mitochondria] | several | - | - | -
HMR_3163No5: (No5) | 2.86369e-08 prot_Q9H845 [extracellular] + pmet_HMR_3163 [mitochondria] => crotonyl-CoA [mitochondria] + FADH2 [mitochondria] | several | - | - | -
HMR_4480No10: (No10) | 2.86369e-08 prot_Q9H845 [extracellular] + pmet_HMR_4480 [cytosol] => ATP [cytosol] + dAMP [cytosol] | several | - | - | -
HMR_3444No3: (No3) | 2.86369e-08 prot_Q9H845 [extracellular] + pmet_HMR_3444 [mitochondria] => 2-trans-cis,cis,cis,cis-4,8,11,14-eicosapentaenoyl-CoA [mitochondria] + FADH2 [mitochondria] | several | - | - | -
HMR_3448No3: (No3) | 2.86369e-08 prot_Q9H845 [extracellular] + pmet_HMR_3448 [mitochondria] => FADH2 [mitochondria] + trans-2-cis,cis,cis-8,11,14-eicosatetraenoyl-CoA [mitochondria] | several | - | - | -
HMR_3452No3: (No3) | 2.86369e-08 prot_Q9H845 [extracellular] + pmet_HMR_3452 [mitochondria] => (2E,6Z,9Z,12Z)-octadecatetraenoyl-CoA [mitochondria] + FADH2 [mitochondria] | several | - | - | -
HMR_3456No3: (No3) | 2.86369e-08 prot_Q9H845 [extracellular] + pmet_HMR_3456 [mitochondria] => (2E,4Z,7Z,10Z)-hexadecatetraenoyl-CoA [mitochondria] + H2O2 [mitochondria] | several | - | - | -
HMR_3107No3: (No3) | 2.86369e-08 prot_Q9H845 [extracellular] + pmet_HMR_3107 [mitochondria] => (2E)-docosenoyl-CoA [mitochondria] + FADH2 [mitochondria] | several | - | - | -
HMR_3111No3: (No3) | 2.86369e-08 prot_Q9H845 [extracellular] + pmet_HMR_3111 [mitochondria] => (2E)-eicosenoyl-CoA [mitochondria] + FADH2 [mitochondria] | several | - | - | -
HMR_3115No3: (No3) | 2.86369e-08 prot_Q9H845 [extracellular] + pmet_HMR_3115 [mitochondria] => (2E)-octadecenoyl-CoA [mitochondria] + FADH2 [mitochondria] | several | - | - | -
HMR_3121No3: (No3) | 2.86369e-08 prot_Q9H845 [extracellular] + pmet_HMR_3121 [mitochondria] => (2E)-hexadecenoyl-CoA [mitochondria] + FADH2 [mitochondria] | several | - | - | -
HMR_3128No3: (No3) | 2.86369e-08 prot_Q9H845 [extracellular] + pmet_HMR_3128 [mitochondria] => (2E)-tetradecenoyl-CoA [mitochondria] + FADH2 [mitochondria] | several | - | - | -
HMR_3135No3: (No3) | 2.86369e-08 prot_Q9H845 [extracellular] + pmet_HMR_3135 [mitochondria] => (2E)-dodecenoyl-CoA [mitochondria] + FADH2 [mitochondria] | several | - | - | -
HMR_3142No2: (No2) | 2.86369e-08 prot_Q9H845 [extracellular] + pmet_HMR_3142 [mitochondria] => (2E)-decenoyl-CoA [mitochondria] + FADH2 [mitochondria] | several | - | - | -
HMR_3149No2: (No2) | 2.86369e-08 prot_Q9H845 [extracellular] + pmet_HMR_3149 [mitochondria] => (2E)-octenoyl-CoA [mitochondria] + FADH2 [mitochondria] | several | - | - | -
HMR_3398No10: (No10) | 2.86369e-08 prot_Q9H845 [extracellular] + pmet_HMR_3398 [mitochondria] => 7 acetyl-CoA [mitochondria] + 5 FADH2 [mitochondria] + 6 H+ [mitochondria] + 6 NADH [mitochondria] | several | - | - | -
HMR_3406No10: (No10) | 2.86369e-08 prot_Q9H845 [extracellular] + pmet_HMR_3406 [mitochondria] => 9 acetyl-CoA [mitochondria] + 7 FADH2 [mitochondria] + 8 H+ [mitochondria] + 8 NADH [mitochondria] | several | - | - | -
HMR_3407No10: (No10) | 2.86369e-08 prot_Q9H845 [extracellular] + pmet_HMR_3407 [mitochondria] => 9 acetyl-CoA [mitochondria] + 7 FADH2 [mitochondria] + 8 H+ [mitochondria] + 8 NADH [mitochondria] | several | - | - | -
HMR_3408No10: (No10) | 2.86369e-08 prot_Q9H845 [extracellular] + pmet_HMR_3408 [mitochondria] => 9 acetyl-CoA [mitochondria] + 7 FADH2 [mitochondria] + 8 H+ [mitochondria] + 8 NADH [mitochondria] | several | - | - | -
HMR_3409No10: (No10) | 2.86369e-08 prot_Q9H845 [extracellular] + pmet_HMR_3409 [mitochondria] => 9 acetyl-CoA [mitochondria] + 6 FADH2 [mitochondria] + 8 H+ [mitochondria] + 8 NADH [mitochondria] | several | - | - | -
HMR_3411No10: (No10) | 2.86369e-08 prot_Q9H845 [extracellular] + pmet_HMR_3411 [mitochondria] => 10 acetyl-CoA [mitochondria] + 8 FADH2 [mitochondria] + 9 H+ [mitochondria] + 9 NADH [mitochondria] | several | - | - | -
HMR_3413No10: (No10) | 2.86369e-08 prot_Q9H845 [extracellular] + pmet_HMR_3413 [mitochondria] => 10 acetyl-CoA [mitochondria] + 7 FADH2 [mitochondria] + 9 H+ [mitochondria] + 9 NADH [mitochondria] | several | - | - | -
HMR_3414No10: (No10) | 2.86369e-08 prot_Q9H845 [extracellular] + pmet_HMR_3414 [mitochondria] => 10 acetyl-CoA [mitochondria] + 6 FADH2 [mitochondria] + 9 H+ [mitochondria] + 9 NADH [mitochondria] | several | - | - | -
HMR_3416No10: (No10) | 2.86369e-08 prot_Q9H845 [extracellular] + pmet_HMR_3416 [mitochondria] => 11 acetyl-CoA [mitochondria] + 9 FADH2 [mitochondria] + 10 H+ [mitochondria] + 10 NADH [mitochondria] | several | - | - | -
HMR_3421No10: (No10) | 2.86369e-08 prot_Q9H845 [extracellular] + pmet_HMR_3421 [mitochondria] => 11 acetyl-CoA [mitochondria] + 6 FADH2 [mitochondria] + 10 H+ [mitochondria] + 10 NADH [mitochondria] | several | - | - | -
HMR_3422No10: (No10) | 2.86369e-08 prot_Q9H845 [extracellular] + pmet_HMR_3422 [mitochondria] => 11 acetyl-CoA [mitochondria] + 5 FADH2 [mitochondria] + 10 H+ [mitochondria] + 10 NADH [mitochondria] | several | - | - | -
HMR_3423No10: (No10) | 2.86369e-08 prot_Q9H845 [extracellular] + pmet_HMR_3423 [mitochondria] => 10 acetyl-CoA [mitochondria] + 7 FADH2 [mitochondria] + 9 H+ [mitochondria] + 9 NADH [mitochondria] | several | - | - | -
HMR_3424No10: (No10) | 2.86369e-08 prot_Q9H845 [extracellular] + pmet_HMR_3424 [mitochondria] => 11 acetyl-CoA [mitochondria] + 8 FADH2 [mitochondria] + 10 H+ [mitochondria] + 10 NADH [mitochondria] | several | - | - | -
HMR_3425No10: (No10) | 2.86369e-08 prot_Q9H845 [extracellular] + pmet_HMR_3425 [mitochondria] => 11 acetyl-CoA [mitochondria] + 7 FADH2 [mitochondria] + 10 H+ [mitochondria] + 10 NADH [mitochondria] | several | - | - | -
HMR_3426No10: (No10) | 2.86369e-08 prot_Q9H845 [extracellular] + pmet_HMR_3426 [mitochondria] => 9 acetyl-CoA [mitochondria] + 5 FADH2 [mitochondria] + 8 H+ [mitochondria] + 8 NADH [mitochondria] | several | - | - | -
HMR_9719No10: (No10) | 2.86369e-08 prot_Q9H845 [extracellular] + pmet_HMR_9719 [mitochondria] => 9 acetyl-CoA [mitochondria] + 4 FADH2 [mitochondria] + 8 H+ [mitochondria] + 8 NADH [mitochondria] | several | - | - | -
HMR_3427No10: (No10) | 2.86369e-08 prot_Q9H845 [extracellular] + pmet_HMR_3427 [mitochondria] => 10 acetyl-CoA [mitochondria] + 5 FADH2 [mitochondria] + 9 H+ [mitochondria] + 9 NADH [mitochondria] | several | - | - | -
HMR_3428No10: (No10) | 2.86369e-08 prot_Q9H845 [extracellular] + pmet_HMR_3428 [mitochondria] => 10 acetyl-CoA [mitochondria] + 4 FADH2 [mitochondria] + 9 H+ [mitochondria] + 9 NADH [mitochondria] | several | - | - | -
HMR_3429No10: (No10) | 2.86369e-08 prot_Q9H845 [extracellular] + pmet_HMR_3429 [mitochondria] => 11 acetyl-CoA [mitochondria] + 5 FADH2 [mitochondria] + 10 H+ [mitochondria] + 10 NADH [mitochondria] | several | - | - | -
HMR_3430No10: (No10) | 2.86369e-08 prot_Q9H845 [extracellular] + pmet_HMR_3430 [mitochondria] => 11 acetyl-CoA [mitochondria] + 4 FADH2 [mitochondria] + 10 H+ [mitochondria] + 10 NADH [mitochondria] | several | - | - | -
HMR_3431No10: (No10) | 2.86369e-08 prot_Q9H845 [extracellular] + pmet_HMR_3431 [mitochondria] => 10 acetyl-CoA [mitochondria] + 6 FADH2 [mitochondria] + 9 H+ [mitochondria] + 9 NADH [mitochondria] | several | - | - | -
HMR_3432No10: (No10) | 2.86369e-08 prot_Q9H845 [extracellular] + pmet_HMR_3432 [mitochondria] => 11 acetyl-CoA [mitochondria] + 7 FADH2 [mitochondria] + 10 H+ [mitochondria] + 10 NADH [mitochondria] | several | - | - | -
HMR_3433No10: (No10) | 2.86369e-08 prot_Q9H845 [extracellular] + pmet_HMR_3433 [mitochondria] => 11 acetyl-CoA [mitochondria] + 6 FADH2 [mitochondria] + 10 H+ [mitochondria] + 10 NADH [mitochondria] | several | - | - | -
HMR_3170No3: (No3) | 2.86369e-08 prot_Q9H845 [extracellular] + pmet_HMR_3170 [mitochondria] => (2E)-heneicosenoyl-CoA [mitochondria] + FADH2 [mitochondria] | several | - | - | -
HMR_3174No3: (No3) | 2.86369e-08 prot_Q9H845 [extracellular] + pmet_HMR_3174 [mitochondria] => (2E)-nonadecenoyl-CoA [mitochondria] + FADH2 [mitochondria] | several | - | - | -
HMR_3178No3: (No3) | 2.86369e-08 prot_Q9H845 [extracellular] + pmet_HMR_3178 [mitochondria] => (2E)-heptadecenoyl-CoA [mitochondria] + FADH2 [mitochondria] | several | - | - | -
HMR_3182No3: (No3) | 2.86369e-08 prot_Q9H845 [extracellular] + pmet_HMR_3182 [mitochondria] => (2E)-pentadecenoyl-CoA [mitochondria] + FADH2 [mitochondria] | several | - | - | -
HMR_3186No3: (No3) | 2.86369e-08 prot_Q9H845 [extracellular] + pmet_HMR_3186 [mitochondria] => (2E)-tridecenoyl-CoA [mitochondria] + FADH2 [mitochondria] | several | - | - | -
HMR_3190No2: (No2) | 2.86369e-08 prot_Q9H845 [extracellular] + pmet_HMR_3190 [mitochondria] => (2E)-undecenoyl-CoA [mitochondria] + FADH2 [mitochondria] | several | - | - | -
HMR_3194No2: (No2) | 2.86369e-08 prot_Q9H845 [extracellular] + pmet_HMR_3194 [mitochondria] => (2E)-nonenoyl-CoA [mitochondria] + FADH2 [mitochondria] | several | - | - | -
HMR_3198No2: (No2) | 2.86369e-08 prot_Q9H845 [extracellular] + pmet_HMR_3198 [mitochondria] => (2E)-heptenoyl-CoA [mitochondria] + FADH2 [mitochondria] | several | - | - | -
HMR_3240No3: (No3) | 2.86369e-08 prot_Q9H845 [extracellular] + pmet_HMR_3240 [mitochondria] => FADH2 [mitochondria] + trans,cis-2,13-eicosadienoyl-CoA [mitochondria] | several | - | - | -
HMR_3244No3: (No3) | 2.86369e-08 prot_Q9H845 [extracellular] + pmet_HMR_3244 [mitochondria] => FADH2 [mitochondria] + trans,cis-octadeca-2,11-dienoyl-CoA [mitochondria] | several | - | - | -
HMR_3250No3: (No3) | 2.86369e-08 prot_Q9H845 [extracellular] + pmet_HMR_3250 [mitochondria] => FADH2 [mitochondria] + trans,cis-hexadeca-2,9-dienoyl-CoA [mitochondria] | several | - | - | -
HMR_3258No3: (No3) | 2.86369e-08 prot_Q9H845 [extracellular] + pmet_HMR_3258 [mitochondria] => FADH2 [mitochondria] + trans,cis-myristo-2,7-dienoyl-CoA [mitochondria] | several | - | - | -
draw_prot_Q9H8H2 | 94.0865 prot_pool [peroxisome] => prot_Q9H8H2 [extracellular] | several | - | DDX31 | -
HMR_6916No63: (No63) | pmet_HMR_6916 [mitochondria] + 1.25125e-05 prot_Q9H8H2 [extracellular] => ATP [mitochondria] + 4 H+ [mitochondria] + H2O [mitochondria] | several | - | - | -
draw_prot_Q9H8P0 | 36.521 prot_pool [peroxisome] => prot_Q9H8P0 [extracellular] | several | - | SRD5A3 | -
HMR_1976No1: (No1) | pmet_HMR_1976 [cytosol] + 5.66316e-07 prot_Q9H8P0 [extracellular] => 5-alpha-dihydrotestosterone [cytosol] + NADP+ [cytosol] | several | - | - | -
HMR_1977No1: (No1) | 5.66316e-07 prot_Q9H8P0 [extracellular] + pmet_HMR_1977 [endoplasmic reticulum] => 5-alpha-dihydrotestosterone [endoplasmic reticulum] + NADP+ [endoplasmic reticulum] | several | - | - | -
HMR_2015No1: (No1) | 5.66316e-07 prot_Q9H8P0 [extracellular] + pmet_HMR_2015 [endoplasmic reticulum] => 5alpha-androstane-3,17-dione [endoplasmic reticulum] + NADP+ [endoplasmic reticulum] | several | - | - | -
HMR_2015_REVNo1: (reversible) (No1) | 5.66316e-07 prot_Q9H8P0 [extracellular] + pmet_HMR_2015_REV [endoplasmic reticulum] => 4-androstene-3,17-dione [endoplasmic reticulum] + H+ [endoplasmic reticulum] + NADPH [endoplasmic reticulum] | several | - | - | -
draw_prot_Q9H8X2 | 56.016 prot_pool [peroxisome] => prot_Q9H8X2 [extracellular] | several | - | IPPK | -
draw_prot_Q9H8X9 | 45.9749 prot_pool [peroxisome] => prot_Q9H8X9 [extracellular] | several | - | ZDHHC11 | -
HMR_1088No44: (No44) | pmet_HMR_1088 [cytosol] + 9.4162e-06 prot_Q9H8X9 [extracellular] => acetyl-CoA [cytosol] + leukotriene E4 [cytosol] | several | - | - | -
HMR_1091No44: (No44) | 9.4162e-06 prot_Q9H8X9 [extracellular] + pmet_HMR_1091 [nucleus] => acetyl-CoA [nucleus] + leukotriene E4 [nucleus] | several | - | - | -
HMR_1088_REVNo44: (reversible) (No44) | 7.21501e-06 prot_Q9H8X9 [extracellular] + pmet_HMR_1088_REV [cytosol] => CoA [cytosol] + N-acetyl-LTE4 [cytosol] | several | - | - | -
HMR_1091_REVNo44: (reversible) (No44) | 7.21501e-06 prot_Q9H8X9 [extracellular] + pmet_HMR_1091_REV [nucleus] => CoA [nucleus] + N-acetyl-LTE4 [nucleus] | several | - | - | -
draw_prot_Q9H903 | 37.3152 prot_pool [peroxisome] => prot_Q9H903 [extracellular] | several | - | MTHFD2L [unknown_740] | -
HMR_4340No3: (No3) | pmet_HMR_4340 [mitochondria] + 2.07297e-06 prot_Q9H903 [extracellular] => 10-formyl-THF [mitochondria] + ADP [mitochondria] + Pi [mitochondria] | several | - | - | -
HMR_4440No3: (No3) | 2.07297e-06 prot_Q9H903 [extracellular] + pmet_HMR_4440 [mitochondria] => 5,10-methylene-THF [mitochondria] + NAD+ [mitochondria] | several | - | - | -
HMR_4505No3: (No3) | 2.07297e-06 prot_Q9H903 [extracellular] + pmet_HMR_4505 [mitochondria] => 5,10-methenyl-THF [mitochondria] + H2O [mitochondria] | several | - | - | -
HMR_4440_REVNo3: (reversible) (No3) | 2.07297e-06 prot_Q9H903 [extracellular] + pmet_HMR_4440_REV [mitochondria] => 5,10-methenyl-THF [mitochondria] + NADH [mitochondria] | several | - | - | -
HMR_4505_REVNo3: (reversible) (No3) | 2.07297e-06 prot_Q9H903 [extracellular] + pmet_HMR_4505_REV [mitochondria] => 10-formyl-THF [mitochondria] + H+ [mitochondria] | several | - | - | -
draw_prot_Q9H999 | 41.0935 prot_pool [peroxisome] => prot_Q9H999 [extracellular] | several | - | PANK3 | -
HMR_4714No1: (No1) | pmet_HMR_4714 [cytosol] + 0.000131027 prot_Q9H999 [extracellular] => ADP [cytosol] + phosphopantetheine [cytosol] | several | - | - | -
HMR_4715No1: (No1) | 0.000131027 prot_Q9H999 [extracellular] + pmet_HMR_4715 [mitochondria] => ADP [mitochondria] + phosphopantetheine [mitochondria] | several | - | - | -
HMR_4718No1: (No1) | 0.000131027 prot_Q9H999 [extracellular] + pmet_HMR_4718 [cytosol] => ADP [cytosol] + D-4-phosphopantothenate [cytosol] | several | - | - | -
HMR_4730No1: (No1) | 1.09273 prot_Q9H999 [extracellular] + pmet_HMR_4730 [cytosol] => ATP [cytosol] + N-pantothenoylcysteine [cytosol] | several | - | - | -
HMR_4731No1: (No1) | 1.09273 prot_Q9H999 [extracellular] + pmet_HMR_4731 [mitochondria] => ATP [mitochondria] + N-pantothenoylcysteine [mitochondria] | several | - | - | -
HMR_4730_REVNo1: (reversible) (No1) | 0.000131027 prot_Q9H999 [extracellular] + pmet_HMR_4730_REV [cytosol] => (R)-4-phosphopantothenoyl-cysteine [cytosol] + ADP [cytosol] | several | - | - | -
HMR_4731_REVNo1: (reversible) (No1) | 0.000131027 prot_Q9H999 [extracellular] + pmet_HMR_4731_REV [mitochondria] => (R)-4-phosphopantothenoyl-cysteine [mitochondria] + ADP [mitochondria] | several | - | - | -
draw_prot_Q9H9B1 | 141.465 prot_pool [peroxisome] => prot_Q9H9B1 [extracellular] | several | - | EHMT1 | -
HMR_6975No18: (No18) | pmet_HMR_6975 [cytosol] + 3.15657e-06 prot_Q9H9B1 [extracellular] => N6-methyl-L-lysine [cytosol] + SAH [cytosol] | several | - | - | -
HMR_6976No18: (No18) | 3.15657e-06 prot_Q9H9B1 [extracellular] + pmet_HMR_6976 [cytosol] => N6,N6-dimethyl-L-lysine [cytosol] + SAH [cytosol] | several | - | - | -
HMR_6977No18: (No18) | 3.15657e-06 prot_Q9H9B1 [extracellular] + pmet_HMR_6977 [cytosol] => N6,N6,N6-trimethyl-L-lysine [cytosol] + SAH [cytosol] | several | - | - | -
HMR_8025No20: (No20) | 3.15657e-06 prot_Q9H9B1 [extracellular] + pmet_HMR_8025 [nucleus] => histone-N6-methyl-L-lysine [nucleus] + SAH [nucleus] | several | - | - | -
HMR_8026No20: (No20) | 3.15657e-06 prot_Q9H9B1 [extracellular] + pmet_HMR_8026 [nucleus] => N6,N6-dimethyl-L-lysine [nucleus] + SAH [nucleus] | several | - | - | -
HMR_8027No20: (No20) | 3.15657e-06 prot_Q9H9B1 [extracellular] + pmet_HMR_8027 [nucleus] => N6,N6,N6-trimethyl-L-lysine [nucleus] + SAH [nucleus] | several | - | - | -
draw_prot_Q9H9Y6 | 128.228 prot_pool [peroxisome] => prot_Q9H9Y6 [extracellular] | several | - | POLR1B [unknown_741] | -
HMR_7161No19: (No19) | pmet_HMR_7161 [cytosol] + 9.27644e-07 prot_Q9H9Y6 [extracellular] => PPi [cytosol] + RNA [cytosol] | several | - | - | -
draw_prot_Q9HA47 | 31.4344 prot_pool [peroxisome] => prot_Q9HA47 [extracellular] | several | - | UCK1 | -
HMR_5301No1: (No1) | pmet_HMR_5301 [cytosol] + 8.68056e-05 prot_Q9HA47 [extracellular] => GDP [cytosol] + UMP [cytosol] | several | - | - | -
HMR_3969No1: (No1) | 8.68056e-05 prot_Q9HA47 [extracellular] + pmet_HMR_3969 [cytosol] => IDP [cytosol] + UMP [cytosol] | several | - | - | -
HMR_4676No1: (No1) | 8.68056e-05 prot_Q9HA47 [extracellular] + pmet_HMR_4676 [cytosol] => CMP [cytosol] + dUDP [cytosol] | several | - | - | -
HMR_5299No1: (No1) | 8.68056e-05 prot_Q9HA47 [extracellular] + pmet_HMR_5299 [cytosol] => ADP [cytosol] + UMP [cytosol] | several | - | - | -
HMR_5352No1: (No1) | 8.68056e-05 prot_Q9HA47 [extracellular] + pmet_HMR_5352 [cytosol] => dUDP [cytosol] + UMP [cytosol] | several | - | - | -
HMR_4180No1: (No1) | 8.68056e-05 prot_Q9HA47 [extracellular] + pmet_HMR_4180 [cytosol] => ADP [cytosol] + CMP [cytosol] | several | - | - | -
draw_prot_Q9HA64 | 34.412 prot_pool [peroxisome] => prot_Q9HA64 [extracellular] | several | - | FN3KRP [unknown_742] | -
HMR_4182No2: (No2) | pmet_HMR_4182 [cytosol] + 8.68056e-05 prot_Q9HA64 [extracellular] => CMP [cytosol] + GDP [cytosol] | several | - | - | -
draw_prot_Q9HA77 | 62.2234 prot_pool [peroxisome] => prot_Q9HA77 [extracellular] | several | - | CARS2 [unknown_743] | -
HMR_5135No2: (No2) | pmet_HMR_5135 [cytosol] + 1.95618e-06 prot_Q9HA77 [extracellular] => AMP [cytosol] + L-cysteinyl-tRNA(cys) [cytosol] + PPi [cytosol] | several | - | - | -
draw_prot_Q9HA82 | 46.3984 prot_pool [peroxisome] => prot_Q9HA82 [extracellular] | several | - | CERS4 [unknown_744] | -
HMR_0750No1: (No1) | pmet_HMR_0750 [cytosol] + 0.00469219 prot_Q9HA82 [extracellular] => CoA [cytosol] + dihydroceramide pool [cytosol] | several | - | - | -
HMR_0758No1: (No1) | 0.00469219 prot_Q9HA82 [extracellular] + pmet_HMR_0758 [cytosol] => acyl-CoA-LD-SM pool [cytosol] + sphingosine [cytosol] | several | - | - | -
draw_prot_Q9HAB8 | 34.0049 prot_pool [peroxisome] => prot_Q9HAB8 [extracellular] | several | - | PPCS | -
draw_prot_Q9HAN9 | 31.9321 prot_pool [peroxisome] => prot_Q9HAN9 [extracellular] | several | - | NMNAT1 [unknown_745] | -
HMR_4257No2: (No2) | pmet_HMR_4257 [cytosol] + 5.15358e-06 prot_Q9HAN9 [extracellular] => deamido-NAD [cytosol] + PPi [cytosol] | several | - | - | -
HMR_4276No1: (No1) | ATP [nucleus] + nicotinate ribonucleotide [nucleus] + 5.15358e-06 prot_Q9HAN9 [extracellular] => deamido-NAD [nucleus] + PPi [nucleus] | several | - | - | -
HMR_4276_REVNo1: (reversible) (No1) | deamido-NAD [nucleus] + PPi [nucleus] + 5.15358e-06 prot_Q9HAN9 [extracellular] => ATP [nucleus] + nicotinate ribonucleotide [nucleus] | several | - | - | -
HMR_8790No1: (No1) | ATP [nucleus] + H+ [nucleus] + nicotinamide D-ribonucleotide [nucleus] + 5.15358e-06 prot_Q9HAN9 [extracellular] => NAD+ [nucleus] + PPi [nucleus] | several | - | - | -
HMR_4257_REVNo2: (reversible) (No2) | 5.15358e-06 prot_Q9HAN9 [extracellular] + pmet_HMR_4257_REV [cytosol] => ATP [cytosol] + nicotinate ribonucleotide [cytosol] | several | - | - | -
draw_prot_Q9HAW8 | 59.809 prot_pool [peroxisome] => prot_Q9HAW8 [extracellular] | several | - | UGT1A10 [unknown_746] | -
HMR_7962No2: (No2) | pmet_HMR_7962 [endoplasmic reticulum] + 1.93992e-07 prot_Q9HAW8 [extracellular] => estrone-glucuronide [endoplasmic reticulum] + UDP [endoplasmic reticulum] | several | - | - | -
HMR_7980No2: (No2) | 1.93992e-07 prot_Q9HAW8 [extracellular] + pmet_HMR_7980 [endoplasmic reticulum] => etiocholan-3alpha-ol-17-one 3-glucuronide [endoplasmic reticulum] + UDP [endoplasmic reticulum] | several | - | - | -
HMR_7984No4: (No4) | 1.93992e-07 prot_Q9HAW8 [extracellular] + pmet_HMR_7984 [endoplasmic reticulum] => 16-glucuronide-estriol [endoplasmic reticulum] + UDP [endoplasmic reticulum] | several | - | - | -
HMR_7987No4: (No4) | 1.93992e-07 prot_Q9HAW8 [extracellular] + pmet_HMR_7987 [endoplasmic reticulum] => 5alpha-dihydrotestosterone-glucuronide [endoplasmic reticulum] + UDP [endoplasmic reticulum] | several | - | - | -
draw_prot_Q9HAW9 | 59.741 prot_pool [peroxisome] => prot_Q9HAW9 [extracellular] | several | - | UGT1A8 [unknown_747] | -
HMR_7962No1: (No1) | pmet_HMR_7962 [endoplasmic reticulum] + 1.93992e-07 prot_Q9HAW9 [extracellular] => estrone-glucuronide [endoplasmic reticulum] + UDP [endoplasmic reticulum] | several | - | - | -
HMR_7980No1: (No1) | 1.93992e-07 prot_Q9HAW9 [extracellular] + pmet_HMR_7980 [endoplasmic reticulum] => etiocholan-3alpha-ol-17-one 3-glucuronide [endoplasmic reticulum] + UDP [endoplasmic reticulum] | several | - | - | -
HMR_7984No3: (No3) | 1.93992e-07 prot_Q9HAW9 [extracellular] + pmet_HMR_7984 [endoplasmic reticulum] => 16-glucuronide-estriol [endoplasmic reticulum] + UDP [endoplasmic reticulum] | several | - | - | -
HMR_7987No3: (No3) | 1.93992e-07 prot_Q9HAW9 [extracellular] + pmet_HMR_7987 [endoplasmic reticulum] => 5alpha-dihydrotestosterone-glucuronide [endoplasmic reticulum] + UDP [endoplasmic reticulum] | several | - | - | -
draw_prot_Q9HAZ1 | 57.4914 prot_pool [peroxisome] => prot_Q9HAZ1 [extracellular] | several | - | CLK4 | -
HMR_7617No25: (No25) | pmet_HMR_7617 [cytosol] + 5.29101e-05 prot_Q9HAZ1 [extracellular] => tyrosine-phosphate [cytosol] + ADP [cytosol] | several | - | - | -
HMR_9577No95: (No95) | 5.29101e-05 prot_Q9HAZ1 [extracellular] + pmet_HMR_9577 [cytosol] => ADP [cytosol] + phosphoprotein [cytosol] | several | - | - | -
draw_prot_Q9HBF5 | 9.02346 prot_pool [peroxisome] => prot_Q9HBF5 [extracellular] | several | - | ST20 | -
HMR_4710No2: (No2) | pmet_HMR_4710 [cytosol] + 1.67508e-07 prot_Q9HBF5 [extracellular] => 2-deoxy-D-ribose-5-phosphate [cytosol] | several | - | - | -
HMR_4710_REVNo2: (reversible) (No2) | 1.67508e-07 prot_Q9HBF5 [extracellular] + pmet_HMR_4710_REV [cytosol] => 2-deoxy-D-ribose-1-phosphate [cytosol] | several | - | - | -
draw_prot_Q9HBH5 | 36.8644 prot_pool [peroxisome] => prot_Q9HBH5 [extracellular] | several | - | RDH14 [unknown_748] | -
HMR_9804No18: (No18) | pmet_HMR_9804 [mitochondria] + 1.10668e-06 prot_Q9HBH5 [extracellular] => H+ [mitochondria] + NADPH [mitochondria] + 3-oxopropionyl-CoA [mitochondria] | several | - | - | -
HMR_1098No18: (No18) | 1.10668e-06 prot_Q9HBH5 [extracellular] + pmet_HMR_1098 [cytosol] => 15-oxo-lipoxin A4 [cytosol] + H+ [cytosol] + NADPH [cytosol] | several | - | - | -
HMR_1813No18: (No18) | 1.55183e-06 prot_Q9HBH5 [extracellular] + pmet_HMR_1813 [endoplasmic reticulum] => 5beta-cholestane-3alpha,7alpha,12alpha,24s,25-pentol [endoplasmic reticulum] + NADP+ [endoplasmic reticulum] | several | - | - | -
HMR_9804_REVNo18: (reversible) (No18) | 1.55183e-06 prot_Q9HBH5 [extracellular] + pmet_HMR_9804_REV [mitochondria] => 3-hydroxypropionyl-CoA [mitochondria] + NADP+ [mitochondria] | several | - | - | -
HMR_1098_REVNo18: (reversible) (No18) | 1.55183e-06 prot_Q9HBH5 [extracellular] + pmet_HMR_1098_REV [cytosol] => 13,14-dihydro-15-oxo-lipoxin A4 [cytosol] + NADP+ [cytosol] | several | - | - | -
HMR_1813_REVNo18: (reversible) (No18) | 1.10668e-06 prot_Q9HBH5 [extracellular] + pmet_HMR_1813_REV [endoplasmic reticulum] => 3alpha,7alpha,12alpha,25-tetrahydroxy-5beta-cholestane-24-one [endoplasmic reticulum] + H+ [endoplasmic reticulum] + NADPH [endoplasmic reticulum] | several | - | - | -
draw_prot_Q9HBH9 | 51.8745 prot_pool [peroxisome] => prot_Q9HBH9 [extracellular] | several | - | MKNK2 [unknown_749] | -
HMR_9577No54: (No54) | pmet_HMR_9577 [cytosol] + 1.73611 prot_Q9HBH9 [extracellular] => ADP [cytosol] + phosphoprotein [cytosol] | several | - | - | -
draw_prot_Q9HBI6 | 60.1453 prot_pool [peroxisome] => prot_Q9HBI6 [extracellular] | several | - | CYP4F11 | -
HMR_2455No7: (No7) | pmet_HMR_2455 [cytosol] + 0.000606502 prot_Q9HBI6 [extracellular] => 9(10)-EpOME [cytosol] + H2O [cytosol] + NADP+ [cytosol] | several | - | - | -
HMR_2456No7: (No7) | 0.000606502 prot_Q9HBI6 [extracellular] + pmet_HMR_2456 [endoplasmic reticulum] => 9(10)-EpOME [endoplasmic reticulum] + H2O [endoplasmic reticulum] + NADP+ [endoplasmic reticulum] | several | - | - | -
HMR_2457No7: (No7) | 0.000606502 prot_Q9HBI6 [extracellular] + pmet_HMR_2457 [cytosol] => 12(13)-EpOME [cytosol] + H2O [cytosol] + NADP+ [cytosol] | several | - | - | -
HMR_2458No7: (No7) | 0.000606502 prot_Q9HBI6 [extracellular] + pmet_HMR_2458 [endoplasmic reticulum] => 12(13)-EpOME [endoplasmic reticulum] + H2O [endoplasmic reticulum] + NADP+ [endoplasmic reticulum] | several | - | - | -
HMR_2553No1: (No1) | 0.000606502 prot_Q9HBI6 [extracellular] + pmet_HMR_2553 [cytosol] => 20-hydroxy-LTB5 [cytosol] + H2O [cytosol] + NADP+ [cytosol] | several | - | - | -
HMR_2555No1: (No1) | 0.000606502 prot_Q9HBI6 [extracellular] + pmet_HMR_2555 [endoplasmic reticulum] => 20-hydroxy-LTB5 [endoplasmic reticulum] + H2O [endoplasmic reticulum] + NADP+ [endoplasmic reticulum] | several | - | - | -
HMR_0931No7: (No7) | 0.000606502 prot_Q9HBI6 [extracellular] + pmet_HMR_0931 [cytosol] => 7-HETE [cytosol] + H2O [cytosol] + NADP+ [cytosol] | several | - | - | -
HMR_0932No7: (No7) | 0.000606502 prot_Q9HBI6 [extracellular] + pmet_HMR_0932 [cytosol] => 8-HETE [cytosol] + H2O [cytosol] + NADP+ [cytosol] | several | - | - | -
HMR_0933No7: (No7) | 0.000606502 prot_Q9HBI6 [extracellular] + pmet_HMR_0933 [cytosol] => 9-HETE [cytosol] + H2O [cytosol] + NADP+ [cytosol] | several | - | - | -
HMR_0934No7: (No7) | 0.000606502 prot_Q9HBI6 [extracellular] + pmet_HMR_0934 [cytosol] => 10-HETE [cytosol] + H2O [cytosol] + NADP+ [cytosol] | several | - | - | -
HMR_0935No7: (No7) | 0.000606502 prot_Q9HBI6 [extracellular] + pmet_HMR_0935 [cytosol] => 11-HETE [cytosol] + H2O [cytosol] + NADP+ [cytosol] | several | - | - | -
HMR_0936No7: (No7) | 0.000606502 prot_Q9HBI6 [extracellular] + pmet_HMR_0936 [cytosol] => 13-HETE [cytosol] + H2O [cytosol] + NADP+ [cytosol] | several | - | - | -
HMR_0937No7: (No7) | 0.000606502 prot_Q9HBI6 [extracellular] + pmet_HMR_0937 [cytosol] => 16(R)-HETE [cytosol] + H2O [cytosol] + NADP+ [cytosol] | several | - | - | -
HMR_0938No7: (No7) | 0.000606502 prot_Q9HBI6 [extracellular] + pmet_HMR_0938 [cytosol] => 17-HETE [cytosol] + H2O [cytosol] + NADP+ [cytosol] | several | - | - | -
HMR_0939No7: (No7) | 0.000606502 prot_Q9HBI6 [extracellular] + pmet_HMR_0939 [cytosol] => 18-HETE [cytosol] + H2O [cytosol] + NADP+ [cytosol] | several | - | - | -
HMR_0940No7: (No7) | 0.000606502 prot_Q9HBI6 [extracellular] + pmet_HMR_0940 [cytosol] => 19(S)-HETE [cytosol] + H2O [cytosol] + NADP+ [cytosol] | several | - | - | -
HMR_0942No7: (No7) | 0.000606502 prot_Q9HBI6 [extracellular] + pmet_HMR_0942 [cytosol] => 5,6-EET [cytosol] + H2O [cytosol] + NADP+ [cytosol] | several | - | - | -
HMR_0943No7: (No7) | 0.000606502 prot_Q9HBI6 [extracellular] + pmet_HMR_0943 [cytosol] => 5,6-EET [cytosol] + FAD [cytosol] + H2O [cytosol] | several | - | - | -
HMR_0944No7: (No7) | 0.000606502 prot_Q9HBI6 [extracellular] + pmet_HMR_0944 [endoplasmic reticulum] => 5,6-EET [endoplasmic reticulum] + FAD [endoplasmic reticulum] + H2O [endoplasmic reticulum] | several | - | - | -
HMR_0946No7: (No7) | 0.000606502 prot_Q9HBI6 [extracellular] + pmet_HMR_0946 [cytosol] => 8,9-EET [cytosol] + H2O [cytosol] + NADP+ [cytosol] | several | - | - | -
HMR_0947No7: (No7) | 0.000606502 prot_Q9HBI6 [extracellular] + pmet_HMR_0947 [cytosol] => 8,9-EET [cytosol] + FAD [cytosol] + H2O [cytosol] | several | - | - | -
HMR_0948No7: (No7) | 0.000606502 prot_Q9HBI6 [extracellular] + pmet_HMR_0948 [endoplasmic reticulum] => 8,9-EET [endoplasmic reticulum] + FAD [endoplasmic reticulum] + H2O [endoplasmic reticulum] | several | - | - | -
HMR_0950No7: (No7) | 0.000606502 prot_Q9HBI6 [extracellular] + pmet_HMR_0950 [cytosol] => 11,12-EET [cytosol] + H2O [cytosol] + NADP+ [cytosol] | several | - | - | -
HMR_0951No7: (No7) | 0.000606502 prot_Q9HBI6 [extracellular] + pmet_HMR_0951 [cytosol] => 11,12-EET [cytosol] + FAD [cytosol] + H2O [cytosol] | several | - | - | -
HMR_0954No7: (No7) | 0.000606502 prot_Q9HBI6 [extracellular] + pmet_HMR_0954 [cytosol] => 14,15-EET [cytosol] + H2O [cytosol] + NADP+ [cytosol] | several | - | - | -
HMR_0955No7: (No7) | 0.000606502 prot_Q9HBI6 [extracellular] + pmet_HMR_0955 [cytosol] => 14,15-EET [cytosol] + FAD [cytosol] + H2O [cytosol] | several | - | - | -
HMR_0956No7: (No7) | 0.000606502 prot_Q9HBI6 [extracellular] + pmet_HMR_0956 [endoplasmic reticulum] => 14,15-EET [endoplasmic reticulum] + FAD [endoplasmic reticulum] + H2O [endoplasmic reticulum] | several | - | - | -
HMR_0969No1: (No1) | 0.000606502 prot_Q9HBI6 [extracellular] + pmet_HMR_0969 [cytosol] => 20-hydroxy-5S-HETE [cytosol] + H2O [cytosol] + NADP+ [cytosol] | several | - | - | -
HMR_0981No1: (No1) | 0.000606502 prot_Q9HBI6 [extracellular] + pmet_HMR_0981 [cytosol] => 5,12,20-TriHETE [cytosol] + H2O [cytosol] + NADP+ [cytosol] | several | - | - | -
HMR_0991No7: (No7) | 6.56685e-06 prot_Q9HBI6 [extracellular] + pmet_HMR_0991 [cytosol] => 15H-11,12-EETA [cytosol] | several | - | - | -
HMR_0992No7: (No7) | 6.56685e-06 prot_Q9HBI6 [extracellular] + pmet_HMR_0992 [cytosol] => 15H-11,12-EETA [cytosol] + H2O [cytosol] | several | - | - | -
HMR_0993No7: (No7) | 6.56685e-06 prot_Q9HBI6 [extracellular] + pmet_HMR_0993 [cytosol] => 15(S)-HPETE [cytosol] | several | - | - | -
HMR_0994No7: (No7) | 6.56685e-06 prot_Q9HBI6 [extracellular] + pmet_HMR_0994 [cytosol] => 11h-14,15-EETA [cytosol] + H2O [cytosol] | several | - | - | -
HMR_1059No1: (No1) | 0.000606502 prot_Q9HBI6 [extracellular] + pmet_HMR_1059 [cytosol] => 20-OH-hepoxilin A3 [cytosol] + H2O [cytosol] + NADP+ [cytosol] | several | - | - | -
HMR_1061No1: (No1) | 0.000606502 prot_Q9HBI6 [extracellular] + pmet_HMR_1061 [endoplasmic reticulum] => 20-OH-hepoxilin A3 [endoplasmic reticulum] + H2O [endoplasmic reticulum] + NADP+ [endoplasmic reticulum] | several | - | - | -
HMR_1071No1: (No1) | 0.000606502 prot_Q9HBI6 [extracellular] + pmet_HMR_1071 [cytosol] => 12,20-diHETE [cytosol] + H2O [cytosol] + NADP+ [cytosol] | several | - | - | -
HMR_1072No1: (No1) | 0.000606502 prot_Q9HBI6 [extracellular] + pmet_HMR_1072 [endoplasmic reticulum] => 12,20-diHETE [endoplasmic reticulum] + H2O [endoplasmic reticulum] + NADP+ [endoplasmic reticulum] | several | - | - | -
HMR_1107No1: (No1) | 0.000606502 prot_Q9HBI6 [extracellular] + pmet_HMR_1107 [cytosol] => 12-oxo-20-hydroxy-LTB4 [cytosol] + H2O [cytosol] + NADP+ [cytosol] | several | - | - | -
HMR_1108No1: (No1) | 0.000606502 prot_Q9HBI6 [extracellular] + pmet_HMR_1108 [endoplasmic reticulum] => 12-oxo-20-hydroxy-LTB4 [endoplasmic reticulum] + H2O [endoplasmic reticulum] + NADP+ [endoplasmic reticulum] | several | - | - | -
HMR_1109No1: (No1) | 0.000606502 prot_Q9HBI6 [extracellular] + pmet_HMR_1109 [cytosol] => 12-oxo-20-dihydroxy-LTB4 [cytosol] + H2O [cytosol] + NADP+ [cytosol] | several | - | - | -
HMR_1110No1: (No1) | 0.000606502 prot_Q9HBI6 [extracellular] + pmet_HMR_1110 [endoplasmic reticulum] => 12-oxo-20-dihydroxy-LTB4 [endoplasmic reticulum] + H2O [endoplasmic reticulum] + NADP+ [endoplasmic reticulum] | several | - | - | -
HMR_1111No1: (No1) | 0.000606502 prot_Q9HBI6 [extracellular] + pmet_HMR_1111 [cytosol] => 12-oxo-20-trihydroxy-LTB4 [cytosol] + H2O [cytosol] + NADP+ [cytosol] | several | - | - | -
HMR_1112No1: (No1) | 0.000606502 prot_Q9HBI6 [extracellular] + pmet_HMR_1112 [endoplasmic reticulum] => 12-oxo-20-trihydroxy-LTB4 [endoplasmic reticulum] + H2O [endoplasmic reticulum] + NADP+ [endoplasmic reticulum] | several | - | - | -
HMR_1126No1: (No1) | 0.000606502 prot_Q9HBI6 [extracellular] + pmet_HMR_1126 [cytosol] => 20-OH-LTB4 [cytosol] + H2O [cytosol] + NADP+ [cytosol] | several | - | - | -
HMR_1127No1: (No1) | 0.000606502 prot_Q9HBI6 [extracellular] + pmet_HMR_1127 [mitochondria] => 20-OH-LTB4 [mitochondria] + H2O [mitochondria] + NADP+ [mitochondria] | several | - | - | -
HMR_1128No1: (No1) | 0.000606502 prot_Q9HBI6 [extracellular] + pmet_HMR_1128 [endoplasmic reticulum] => 20-OH-LTB4 [endoplasmic reticulum] + H2O [endoplasmic reticulum] + NADP+ [endoplasmic reticulum] | several | - | - | -
HMR_1137No1: (No1) | 0.000606502 prot_Q9HBI6 [extracellular] + pmet_HMR_1137 [cytosol] => 20-dihydroxy-LTB4 [cytosol] + H2O [cytosol] + NADP+ [cytosol] | several | - | - | -
HMR_1138No1: (No1) | 0.000606502 prot_Q9HBI6 [extracellular] + pmet_HMR_1138 [endoplasmic reticulum] => 20-dihydroxy-LTB4 [endoplasmic reticulum] + H2O [endoplasmic reticulum] + NADP+ [endoplasmic reticulum] | several | - | - | -
HMR_1139No1: (No1) | 0.000606502 prot_Q9HBI6 [extracellular] + pmet_HMR_1139 [cytosol] => 20-trihydroxy-LTB4 [cytosol] + H2O [cytosol] + NADP+ [cytosol] | several | - | - | -
HMR_1140No1: (No1) | 0.000606502 prot_Q9HBI6 [extracellular] + pmet_HMR_1140 [endoplasmic reticulum] => 20-trihydroxy-LTB4 [endoplasmic reticulum] + H2O [endoplasmic reticulum] + NADP+ [endoplasmic reticulum] | several | - | - | -
draw_prot_Q9HBU6 | 50.9678 prot_pool [peroxisome] => prot_Q9HBU6 [extracellular] | several | - | ETNK1 | -
HMR_0648No3: (No3) | pmet_HMR_0648 [cytosol] + 1.73611 prot_Q9HBU6 [extracellular] => ADP [cytosol] + ethanolamine-phosphate [cytosol] | several | - | - | -
draw_prot_Q9HBY8 | 47.6039 prot_pool [peroxisome] => prot_Q9HBY8 [extracellular] | several | - | SGK2 | -
HMR_9577No58: (No58) | pmet_HMR_9577 [cytosol] + 1.73611 prot_Q9HBY8 [extracellular] => ADP [cytosol] + phosphoprotein [cytosol] | several | - | - | -
draw_prot_Q9HC38 | 34.7931 prot_pool [peroxisome] => prot_Q9HC38 [extracellular] | several | - | GLOD4 | -
HMR_3853No2: (No2) | pmet_HMR_3853 [cytosol] + 2.45821e-07 prot_Q9HC38 [extracellular] => (R)-S-lactoylglutathione [cytosol] | several | - | - | -
draw_prot_Q9HC98 | 35.714 prot_pool [peroxisome] => prot_Q9HC98 [extracellular] | several | - | NEK6 [unknown_750] | -
HMR_9577No112: (No112) | pmet_HMR_9577 [cytosol] + 1.73611 prot_Q9HC98 [extracellular] => ADP [cytosol] + phosphoprotein [cytosol] | several | - | - | -
draw_prot_Q9HCC0 | 61.3327 prot_pool [peroxisome] => prot_Q9HCC0 [extracellular] | several | - | MCCC2 [unknown_751] | -
HMR_3773No2: (No2) | pmet_HMR_3773 [mitochondria] + 6.94444e-05 prot_Q9HCC0 [extracellular] => 3-methylglutaconyl-CoA [mitochondria] + ADP [mitochondria] + Pi [mitochondria] | several | - | - | -
draw_prot_Q9HCG7 | 104.648 prot_pool [peroxisome] => prot_Q9HCG7 [extracellular] | several | - | GBA2 | -
HMR_0762No1: (No1) | pmet_HMR_0762 [cytosol] + 7.93651e-06 prot_Q9HCG7 [extracellular] => ceramide pool [cytosol] + glucose [cytosol] | several | - | - | -
draw_prot_Q9HCK8 | 290.517 prot_pool [peroxisome] => prot_Q9HCK8 [extracellular] | several | - | CHD8 | -
draw_prot_Q9HCL2 | 93.7939 prot_pool [peroxisome] => prot_Q9HCL2 [extracellular] | several | - | GPAM [unknown_752] | -
HMR_0486No1: (No1) | pmet_HMR_0486 [cytosol] + 0.0030259 prot_Q9HCL2 [extracellular] => 1-acylglycerol-3P-laur [cytosol] + CoA [cytosol] | several | - | - | -
HMR_0487No1: (No1) | 0.0030259 prot_Q9HCL2 [extracellular] + pmet_HMR_0487 [cytosol] => 1-acylglycerol-3P-tridec [cytosol] + CoA [cytosol] | several | - | - | -
HMR_0488No1: (No1) | 0.0030259 prot_Q9HCL2 [extracellular] + pmet_HMR_0488 [cytosol] => 1-acylglycerol-3P-myrist [cytosol] + CoA [cytosol] | several | - | - | -
HMR_0489No1: (No1) | 0.0030259 prot_Q9HCL2 [extracellular] + pmet_HMR_0489 [cytosol] => 1-acylglycerol-3P-9-tetrade [cytosol] + CoA [cytosol] | several | - | - | -
HMR_0490No1: (No1) | 0.0030259 prot_Q9HCL2 [extracellular] + pmet_HMR_0490 [cytosol] => 1-acylglycerol-3P-7-tetrade [cytosol] + CoA [cytosol] | several | - | - | -